One subsystem of The Consensus Genome-Scale Metabolic Model of Yeast (cltorrealba/DC_dFBA_Zenteno), a genome-scale metabolic model of Saccharomyces cerevisiae S288C: 27 reactions and 35 genes.

- H+ + hydrogen peroxide + TRX1 → 2 H2O + TRX1 disulphide in the peroxisome. hydrogen peroxide reductase (thioredoxin) (EC 1.11.1.15), encoded by (TRX2 [YGR209C] and AHP1 [YLR109W]) or (TRX1 [YLR043C] and AHP1 [YLR109W]). PMID 14640681. MetaNetX ID curated (PR #220) | model.S(608,437) curated (PR #222)
- H+ + hydrogen peroxide + TRX1 → 2 H2O + TRX1 disulphide in the nucleus. thioredoxin (EC 1.11.1.15), encoded by (TRX2 [YGR209C] and DOT5 [YIL010W]) or (DOT5 [YIL010W] and TRX1 [YLR043C]). PMID 12730197. MetaNetX ID curated (PR #220) | model.S(607,795) curated (PR #222)
- RX + glutathione ⇌ HX + R-S-glutathione in the endoplasmic reticulum. Glutathione S-transferase 1 (EC 2.5.1.18) (GST-I), encoded by GTT1 [YIR038C]. added after new annotation (PR #142) | MetaNetX ID curated (PR #220)
- RX + glutathione ⇌ HX + R-S-glutathione in the peroxisome. Glutathione S-transferase omega-like 2 (EC 2.5.1.18) (Extracellular mutant protein 4) (Glutathione-dependent dehydroascorbate reductase) (EC 1.8.5.1), encoded by GTO1 [YGR154C]. added after new annotation (PR #142) | MetaNetX ID curated (PR #220)
- 2 glutathione + dehydroascorbate ⇌ glutathione disulfide + ascorbate in the peroxisome. Glutathione S-transferase omega-like 2 (EC 2.5.1.18) (Extracellular mutant protein 4) (Glutathione-dependent dehydroascorbate reductase) (EC 1.8.5.1), encoded by GTO1 [YGR154C]. added after new annotation (PR #142) | MetaNetX ID curated (PR #220)
- H2O + R-S-Cysteinylglycine ⇌ L-glycine + S-Substituted L-cysteine in the cytoplasm. Cys-Gly metallodipeptidase DUG1 (EC 3.4.13.-) (Deficient in utilization of glutathione protein 1) (GSH degradosomal complex subunit DUG1), encoded by DUG1 [YFR044C]. added after new annotation (PR #142)
- ATP + L-gamma-glutamyl-L-cysteine + L-glycine → ADP + glutathione + H+ + phosphate in the cytoplasm. glutathione synthetase (EC 6.3.2.3), encoded by GSH2 [YOL049W].
- glutathione + L-alanine → L-cysteinylglycine + L-gamma-glutamyl-L-alanine in the cytoplasm. g-glutamyltransferase (EC 2.3.2.2, 3.4.19.13), encoded by ECM38 [YLR299W].
- H2O + L-cysteinylglycine ⇌ L-cysteine + L-glycine in the cytoplasm. L-cysteinylglycine dipeptidase (EC 3.4.13.-), encoded by DUG1 [YFR044C]. added after new annotation (PR #142)
- ATP + L-cysteine + L-glutamate → ADP + H+ + L-gamma-glutamyl-L-cysteine + phosphate in the cytoplasm. gamma-glutamylcysteine synthetase (EC 6.3.2.2), encoded by GSH1 [YJL101C].
- H2O + N-(4-oxoglutarate)-L-cysteinylglycine ⇌ 2-oxoglutarate + L-cysteinylglycine in the cytoplasm. Deaminated glutathione amidase (dGSH amidase) (EC 3.5.1.-) (Nitrilase homolog 1), encoded by NIT2 [YJL126W]. added after new annotation (PR #142)
- 2 glutathione + hydrogen peroxide → glutathione disulfide + 2 H2O in the cytoplasm. glutathione peridoxase (EC 1.11.1.15, 1.11.1.9), encoded by URE2 [YNL229C] or GPX2 [YBR244W] or GRX1 [YCL035C] or GRX2 [YDR513W] or HYR1 [YIR037W] or GPX1 [YKL026C]. rxnDirection curated (PR #227)
- glutathione disulfide + H+ + NADPH → 2 glutathione + NADP(+) in the cytoplasm. glutathione oxidoreductase (EC 1.8.1.7), encoded by (GRX1 [YCL035C] and GLR1 [YPL091W]) or (GRX3 [YDR098C] and GLR1 [YPL091W]) or (GRX2 [YDR513W] and GLR1 [YPL091W]) or (GRX4 [YER174C] and GLR1 [YPL091W]).
- glutathione + H2O → L-cysteinylglycine + L-glutamate in the cytoplasm. (5-glutamyl)-peptide:amino-acid 5-glutamyltransferase (EC 3.4.-.-), encoded by DUG2 [YBR281C] and DUG3 [YNL191W]. added after new annotation (PR #142)
- glutathione → L-cysteinylglycine + 5-oxo-L-proline in the cytoplasm. Glutathione-specific gamma-glutamylcyclotransferase (Gamma-GCG) (EC 4.3.2.-), encoded by GCG1 [YER163C]. added after new annotation (PR #142)
- ATP + 2 H2O + 5-oxo-L-proline → ADP + H+ + L-glutamate + phosphate in the cytoplasm. 5-oxo-L-proline amidohydrolase (ATP-hydrolysing) (EC 3.5.2.9), encoded by OXP1 [YKL215C]. added after new annotation (PR #142) | MetaNetX ID curated (PR #220)
- glutathione + RX ⇌ HX + R-S-glutathione in the cytoplasm. Glutathione S-transferase 1 (EC 2.5.1.18) (GST-I), encoded by GTO3 [YMR251W] or ECM4 [YKR076W]. added after new annotation (PR #142) | MetaNetX ID curated (PR #220)
- 2 glutathione + dehydroascorbate ⇌ glutathione disulfide + ascorbate in the cytoplasm. glutathione:dehydroascorbate oxidoreductase (EC 2.5.1.18, 1.8.5.1), encoded by ECM4 [YKR076W]. added after new annotation (PR #142) | MetaNetX ID curated (PR #220)
- H2O + N-(4-oxoglutarate)-L-cysteinylglycine ⇌ 2-oxoglutarate + L-cysteinylglycine in the mitochondrion. Deaminated glutathione amidase (dGSH amidase) (EC 3.5.1.-) (Nitrilase homolog 1), encoded by NIT2 [YJL126W]. added after new annotation (PR #142)
- S-adenosylmethioninamine + cadaverine → 5'-S-methyl-5'-thioadenosine + H+ + aminopropylcadaverine in the cytoplasm. S-adenosylmethioninamine:cadaverine 3-aminopropyltransferase (EC 2.5.1.16), encoded by SPE3 [YPR069C] or SPE4 [YLR146C]. New rxns from databases curation (PR #304)
- glutathione disulfide + H+ + NADPH → 2 glutathione + NADP(+) in the mitochondrion. glutathione oxidoreductase (EC 1.8.1.7), encoded by GRX5 [YPL059W] and GLR1 [YPL091W]. PMID 14672937.
- 2 glutathione + hydrogen peroxide → glutathione disulfide + 2 H2O in the mitochondrion. glutathione peroxidase, mitochondria, encoded by GRX5 [YPL059W]. PMID 12138088. rxnDirection curated (PR #227)
- glutathione + RX ⇌ HX + R-S-glutathione in the mitochondrion. Glutathione S-transferase 1 (EC 2.5.1.18) (GST-I), encoded by GTT2 [YLL060C]. added after new annotation (PR #142) | MetaNetX ID curated (PR #220)
- H+ + hydrogen peroxide + TRX1 → 2 H2O + TRX1 disulphide in the cytoplasm. hydrogen peroxide reductase (thioredoxin) (EC 1.11.1.15), encoded by (TSA2 [YDR453C] and TRX2 [YGR209C]) or (TSA2 [YDR453C] and TRX1 [YLR043C]). PMID 15210711. MetaNetX ID curated (PR #220) | model.S(601,435) curated (PR #222)
- NADPH + TRX1 disulphide → NADP(+) + TRX1 in the cytoplasm. thioredoxin reductase (NADPH) (EC 1.8.1.9), encoded by (TRR1 [YDR353W] and TRX2 [YGR209C]) or (TRR1 [YDR353W] and TRX1 [YLR043C]) or TRR1 [YDR353W]. alternative MetaNetX ID MNXR137353 (PR #220) | model.S(601,796) curated (PR #222)
- H+ + hydrogen peroxide + TRX1 → 2 H2O + TRX1 disulphide in the mitochondrion. hydrogen peroxide reductase (thioredoxin) (EC 1.11.1.15), encoded by PRX1 [YBL064C] and TRX3 [YCR083W]. PMID 10821871. MetaNetX ID curated (PR #220) | model.S(606,436) curated (PR #222)
- NADPH + TRX1 disulphide → NADP(+) + TRX1 in the mitochondrion. thioredoxin reductase (NADPH) (EC 1.8.1.7, 1.8.1.9), encoded by (TRX3 [YCR083W] and TRR2 [YHR106W]) or (TRX3 [YCR083W] and GLR1 [YPL091W]). PMID 15701801. alternative MetaNetX ID MNXR137353 (PR #220) | model.S(606,797) curated (PR #222)

Subsystem: Glutathione metabolism